# Biosynthesis of amino acids - Nitrosopumilus sp. K4
KEGG pathway nip01230
Organism: Nitrosopumilus sp. K4 (Prokaryotes > Archaea > Nitrososphaerota > Nitrosopumilus)
Projected from a reference pathway through KEGG orthologs, so not all of it need apply to this organism.
Class: Pathway map

[Valine/isoleucine biosynthesis, pyruvate => valine / 2-oxobutanoate => isoleucine (module M00019, complete in this genome)]
(1) Pyruvate => (S)-2-Acetolactate. (S)-2-Acetolactate + CO2 <=> 2 Pyruvate (R00226, EC 2.2.1.6). Catalysed by acetolactate synthase I/II/III large subunit: ilvB (NsoK4_02365), NsoK4_06400; acetolactate synthase I/III small subunit: ilvN (NsoK4_02370).
(2) (S)-2-Acetolactate <=> 3-Hydroxy-3-methyl-2-oxobutanoic acid (R05071, EC 1.1.1.86). Catalysed by ketol-acid reductoisomerase: ilvC (NsoK4_02965).
(3) 3-Hydroxy-3-methyl-2-oxobutanoic acid => (R)-2,3-Dihydroxy-3-methylbutanoate. (R)-2,3-Dihydroxy-3-methylbutanoate + NADP+ <=> 3-Hydroxy-3-methyl-2-oxobutanoic acid + NADPH + H+ (R04440, EC 1.1.1.86). Catalysed by ketol-acid reductoisomerase: ilvC.
- Alternative to steps 2-3: (S)-2-Acetolactate => (R)-2,3-Dihydroxy-3-methylbutanoate. (R)-2,3-Dihydroxy-3-methylbutanoate + NADP+ <=> (S)-2-Acetolactate + NADPH + H+ (R04439, EC 1.1.1.86). Catalysed by ketol-acid reductoisomerase: ilvC.
(4) (R)-2,3-Dihydroxy-3-methylbutanoate => 3-Methyl-2-oxobutanoic acid. (R)-2,3-Dihydroxy-3-methylbutanoate <=> 3-Methyl-2-oxobutanoic acid + H2O (R04441, EC 4.2.1.9). Catalysed by dihydroxy-acid dehydratase: ilvD (NsoK4_04425).
(5) 3-Methyl-2-oxobutanoic acid <=> L-Valine. L-Valine + 2-Oxoglutarate <=> 3-Methyl-2-oxobutanoic acid + L-Glutamate (R01214, EC 2.6.1.42). Catalysed by branched-chain amino acid aminotransferase: NsoK4_07615, NsoK4_07970.
(6) New starting compound: 2-Oxobutanoate => (S)-2-Aceto-2-hydroxybutanoate. Pyruvate + 2-Oxobutanoate <=> (S)-2-Aceto-2-hydroxybutanoate + CO2 (R08648, EC 2.2.1.6). Catalysed by acetolactate synthase I/II/III large subunit: ilvB, NsoK4_06400; acetolactate synthase I/III small subunit: ilvN.
(7) (S)-2-Aceto-2-hydroxybutanoate <=> (R)-3-Hydroxy-3-methyl-2-oxopentanoate (R05069, EC 1.1.1.86). Catalysed by ketol-acid reductoisomerase: ilvC.
(8) (R)-3-Hydroxy-3-methyl-2-oxopentanoate => (R)-2,3-Dihydroxy-3-methylpentanoate. (R)-2,3-Dihydroxy-3-methylpentanoate + NADP+ <=> (R)-3-Hydroxy-3-methyl-2-oxopentanoate + NADPH + H+ (R05068, EC 1.1.1.86). Catalysed by ketol-acid reductoisomerase: ilvC.
(9) (R)-2,3-Dihydroxy-3-methylpentanoate => (S)-3-Methyl-2-oxopentanoic acid. (R)-2,3-Dihydroxy-3-methylpentanoate <=> (S)-3-Methyl-2-oxopentanoic acid + H2O (R05070, EC 4.2.1.9). Catalysed by dihydroxy-acid dehydratase: ilvD.
(10) (S)-3-Methyl-2-oxopentanoic acid <=> L-Isoleucine. L-Isoleucine + 2-Oxoglutarate <=> (S)-3-Methyl-2-oxopentanoic acid + L-Glutamate (R02199, EC 2.6.1.42). Catalysed by branched-chain amino acid aminotransferase: NsoK4_07615, NsoK4_07970.

[Threonine biosynthesis, aspartate => homoserine => threonine (module M00018, complete in this genome)]
(1) L-Aspartate => 4-Phospho-L-aspartate. ATP + L-Aspartate <=> ADP + 4-Phospho-L-aspartate (R00480, EC 2.7.2.4). Catalysed by aspartate kinase: NsoK4_07960, NsoK4_09600.
(2) 4-Phospho-L-aspartate => L-Aspartate 4-semialdehyde. L-Aspartate 4-semialdehyde + Orthophosphate + NADP+ <=> 4-Phospho-L-aspartate + NADPH + H+ (R02291, EC 1.2.1.11). Catalysed by aspartate-semialdehyde dehydrogenase: asd (NsoK4_08465).
(3) L-Aspartate 4-semialdehyde => L-Homoserine. L-Homoserine + NAD+ <=> L-Aspartate 4-semialdehyde + NADH + H+ (R01773, EC 1.1.1.3). Catalysed by homoserine dehydrogenase: NsoK4_04910. Alternatively: L-Homoserine + NADP+ <=> L-Aspartate 4-semialdehyde + NADPH + H+ (R01775, EC 1.1.1.3). Catalysed by homoserine dehydrogenase: NsoK4_04910.
(4) L-Homoserine => O-Phospho-L-homoserine. ATP + L-Homoserine <=> ADP + O-Phospho-L-homoserine (R01771, EC 2.7.1.39). Catalysed by homoserine kinase: NsoK4_09005.
(5) O-Phospho-L-homoserine => L-Threonine. O-Phospho-L-homoserine + H2O <=> L-Threonine + Orthophosphate (R01466, EC 4.2.3.1). Catalysed by threonine synthase: NsoK4_00355, thrC (NsoK4_03980).

[Lysine biosynthesis, mediated by LysW, 2-aminoadipate => lysine (module M00031, complete in this genome)]
(1) L-2-Aminoadipate => LysW-gamma-L-alpha-aminoadipate. L-2-Aminoadipate + alpha-Aminoadipate carrier protein LysW + ATP <=> LysW-gamma-L-alpha-aminoadipate + ADP + Orthophosphate (R09775, EC 6.3.2.43). Catalysed by [lysine-biosynthesis-protein LysW]---L-2-aminoadipate ligase: lysX (NsoK4_01565), lysX (NsoK4_01595).
(2) LysW-gamma-L-alpha-aminoadipate => LysW-gamma-L-alpha-aminoadipyl 6-phosphate. LysW-gamma-L-alpha-aminoadipate + ATP <=> LysW-gamma-L-alpha-aminoadipyl 6-phosphate + ADP (R09776, EC 2.7.2.17). Catalysed by [amino group carrier protein]-L-2-aminoadipate/L-glutamate 6-kinase: NsoK4_01585.
(3) LysW-gamma-L-alpha-aminoadipyl 6-phosphate => LysW-gamma-L-alpha-aminoadipate 6-semialdehyde. LysW-gamma-L-alpha-aminoadipyl 6-phosphate + NADPH + H+ <=> LysW-gamma-L-alpha-aminoadipate 6-semialdehyde + NADP+ + Orthophosphate (R09777, EC 1.2.1.103). Catalysed by [amino group carrier protein]-6-phospho-L-2-aminoadipate/5-phospho-L-glutamate reductase: NsoK4_01590.
(4) LysW-gamma-L-alpha-aminoadipate 6-semialdehyde => LysW-gamma-L-lysine. LysW-gamma-L-alpha-aminoadipate 6-semialdehyde + L-Glutamate <=> LysW-gamma-L-lysine + 2-Oxoglutarate (R09778, EC 2.6.1.118). Catalysed by [amino-group carrier protein]-gamma-(L-lysyl/L-ornithyl)-L-glutamate aminotransferase: NsoK4_01580.
(5) LysW-gamma-L-lysine => L-Lysine. LysW-gamma-L-lysine + H2O <=> L-Lysine + alpha-Aminoadipate carrier protein LysW (R09779, EC 3.5.1.130). Catalysed by [amino group carrier protein]-lysine/ornithine hydrolase: NsoK4_01560.

[Citrate cycle, first carbon oxidation, oxaloacetate => 2-oxoglutarate (module M00010, complete in this genome)]
(1) Oxaloacetate + Acetyl-CoA => Citrate. Citrate + CoA <=> Acetyl-CoA + H2O + Oxaloacetate (R00351, EC 2.3.3.5). Catalysed by 2-methylcitrate synthase: NsoK4_02275.
(2) Citrate => Isocitrate. Citrate <=> cis-Aconitate + H2O (R01325, EC 4.2.1.3). Catalysed by aconitate hydratase A / 2-methylisocitrate dehydratase: NsoK4_00935. Then: Isocitrate <=> cis-Aconitate + H2O (R01900, EC 4.2.1.3). Catalysed by aconitate hydratase A / 2-methylisocitrate dehydratase: NsoK4_00935. Alternatively: Citrate <=> Isocitrate (R01324, EC 4.2.1.3). Catalysed by aconitate hydratase A / 2-methylisocitrate dehydratase: NsoK4_00935.
(3) Isocitrate => 2-Oxoglutarate. Isocitrate + NAD+ <=> 2-Oxoglutarate + CO2 + NADH + H+ (R00709, EC 1.1.1.41). Catalysed by isocitrate dehydrogenase (NAD+): NsoK4_01365.

[Arginine biosynthesis, ornithine => arginine (module M00844, complete in this genome)]
(1) Carbamoyl phosphate + L-Ornithine => L-Citrulline. Carbamoyl phosphate + L-Ornithine <=> Orthophosphate + L-Citrulline (R01398, EC 2.1.3.3). Catalysed by ornithine carbamoyltransferase: argF (NsoK4_06565).
(2) L-Citrulline + L-Aspartate => N-(L-Arginino)succinate. ATP + L-Citrulline + L-Aspartate <=> AMP + Diphosphate + N-(L-Arginino)succinate (R01954, EC 6.3.4.5). Catalysed by argininosuccinate synthase: NsoK4_01605.
(3) N-(L-Arginino)succinate => L-Arginine + Fumarate. N-(L-Arginino)succinate <=> Fumarate + L-Arginine (R01086, EC 4.3.2.1). Catalysed by argininosuccinate lyase: argH (NsoK4_07540).

[Histidine biosynthesis, PRPP => histidine (module M00026, partly present)]
(1) 5-Phospho-alpha-D-ribose 1-diphosphate => 1-(5-Phospho-D-ribosyl)-ATP. 1-(5-Phospho-D-ribosyl)-ATP + Diphosphate <=> ATP + 5-Phospho-alpha-D-ribose 1-diphosphate (R01071, EC 2.4.2.17). Catalysed by ATP phosphoribosyltransferase: hisG (NsoK4_08320).
(2) 1-(5-Phospho-D-ribosyl)-ATP => Phosphoribosyl-AMP. Reaction R04035. No gene is listed for this step.
(3) Phosphoribosyl-AMP => 5-(5-Phospho-D-ribosylaminoformimino)-1-(5-phosphoribosyl)-imidazole-4-carboxamide. Phosphoribosyl-AMP + H2O <=> 5-(5-Phospho-D-ribosylaminoformimino)-1-(5-phosphoribosyl)-imidazole-4-carboxamide (R04037, EC 3.5.4.19). Catalysed by phosphoribosyl-AMP cyclohydrolase: hisI (NsoK4_00345).
(4) 5-(5-Phospho-D-ribosylaminoformimino)-1-(5-phosphoribosyl)-imidazole-4-carboxamide <=> N-(5'-Phospho-D-1'-ribulosylformimino)-5-amino-1-(5''-phospho-D-ribosyl)-4-imidazolecarboxamide (R04640, EC 5.3.1.16). Catalysed by phosphoribosylformimino-5-aminoimidazole carboxamide ribotide isomerase: hisA (NsoK4_08290).
(5) N-(5'-Phospho-D-1'-ribulosylformimino)-5-amino-1-(5''-phospho-D-ribosyl)-4-imidazolecarboxamide => D-erythro-1-(Imidazol-4-yl)glycerol 3-phosphate. N-(5'-Phospho-D-1'-ribulosylformimino)-5-amino-1-(5''-phospho-D-ribosyl)-4-imidazolecarboxamide + L-Glutamine <=> D-erythro-1-(Imidazol-4-yl)glycerol 3-phosphate + 1-(5'-Phosphoribosyl)-5-amino-4-imidazolecarboxamide + L-Glutamate (R04558, EC 4.3.2.10). Catalysed by imidazole glycerol-phosphate synthase subunit HisF: hisF (NsoK4_08285); imidazole glycerol-phosphate synthase subunit HisH: hisH (NsoK4_08295).
(6) D-erythro-1-(Imidazol-4-yl)glycerol 3-phosphate => 3-(Imidazol-4-yl)-2-oxopropyl phosphate. D-erythro-1-(Imidazol-4-yl)glycerol 3-phosphate <=> 3-(Imidazol-4-yl)-2-oxopropyl phosphate + H2O (R03457, EC 4.2.1.19). Catalysed by imidazoleglycerol-phosphate dehydratase: hisB (NsoK4_08300).
(7) 3-(Imidazol-4-yl)-2-oxopropyl phosphate => L-Histidinol phosphate. L-Histidinol phosphate + 2-Oxoglutarate <=> 3-(Imidazol-4-yl)-2-oxopropyl phosphate + L-Glutamate (R03243, EC 2.6.1.9). Catalysed by histidinol-phosphate aminotransferase: hisC (NsoK4_08310).
(8) L-Histidinol phosphate => L-Histidinol. Reaction R03013. No gene is listed for this step.
(9) L-Histidinol => L-Histidinal. L-Histidinol + NAD+ <=> L-Histidinal + NADH + H+ (R03012, EC 1.1.1.23). Catalysed by histidinol dehydrogenase: hisD (NsoK4_08315).
(10) L-Histidinal => L-Histidine. L-Histidinal + H2O + NAD+ <=> L-Histidine + NADH + H+ (R01163, EC 1.1.1.23). Catalysed by histidinol dehydrogenase: hisD.

[Glycolysis, core module involving three-carbon compounds (module M00002, partly present)]
(1) Glycerone phosphate <=> D-Glyceraldehyde 3-phosphate. D-Glyceraldehyde 3-phosphate <=> Glycerone phosphate (R01015, EC 5.3.1.1). Catalysed by triosephosphate isomerase (TIM): tpiA (NsoK4_03015).
(2) D-Glyceraldehyde 3-phosphate <=> 3-Phospho-D-glyceroyl phosphate. D-Glyceraldehyde 3-phosphate + Orthophosphate + NAD+ <=> 3-Phospho-D-glyceroyl phosphate + NADH + H+ (R01061, EC 1.2.1.59). Catalysed by glyceraldehyde-3-phosphate dehydrogenase (NAD(P)+) (phosphorylating): NsoK4_03970. Alternatively: D-Glyceraldehyde 3-phosphate + Orthophosphate + NADP+ <=> 3-Phospho-D-glyceroyl phosphate + NADPH + H+ (R01063, EC 1.2.1.59). Catalysed by glyceraldehyde-3-phosphate dehydrogenase (NAD(P)+) (phosphorylating): NsoK4_03970.
(3) 3-Phospho-D-glyceroyl phosphate <=> 3-Phospho-D-glycerate. ATP + 3-Phospho-D-glycerate <=> ADP + 3-Phospho-D-glyceroyl phosphate (R01512, EC 2.7.2.3). Catalysed by phosphoglycerate kinase: pgk (NsoK4_05905).
(4) 3-Phospho-D-glycerate <=> 2-Phospho-D-glycerate. 2-Phospho-D-glycerate <=> 3-Phospho-D-glycerate (R01518, EC 5.4.2.11, 5.4.2.12). Catalysed by 2,3-bisphosphoglycerate-dependent phosphoglycerate mutase: NsoK4_08035; 2,3-bisphosphoglycerate-independent phosphoglycerate mutase: apgM (NsoK4_05665).
(5) 2-Phospho-D-glycerate <=> Phosphoenolpyruvate. 2-Phospho-D-glycerate <=> Phosphoenolpyruvate + H2O (R00658, EC 4.2.1.11). Catalysed by enolase 1/2/3: NsoK4_07185.
(6) Phosphoenolpyruvate => Pyruvate. Reaction R00200. No gene is listed for this step.

[Shikimate pathway, phosphoenolpyruvate + erythrose-4P => chorismate (module M00022, partly present)]
(1) Phosphoenolpyruvate + D-Erythrose 4-phosphate => 2-Dehydro-3-deoxy-D-arabino-heptonate 7-phosphate. Reaction R01826. No gene is listed for this step.
(2) 2-Dehydro-3-deoxy-D-arabino-heptonate 7-phosphate => 3-Dehydroquinate. Reaction R03083. No gene is listed for this step.
(3) 3-Dehydroquinate => 3-Dehydroshikimate. 3-Dehydroquinate <=> 3-Dehydroshikimate + H2O (R03084, EC 4.2.1.10). Catalysed by 3-dehydroquinate dehydratase I: aroD (NsoK4_05585).
(4) 3-Dehydroshikimate => Shikimate. Shikimate + NADP+ <=> 3-Dehydroshikimate + NADPH + H+ (R02413, EC 1.1.1.25). Catalysed by shikimate dehydrogenase: aroE (NsoK4_05590).
(5) Shikimate => Shikimate 3-phosphate. ATP + Shikimate <=> ADP + Shikimate 3-phosphate (R02412, EC 2.7.1.71). Catalysed by shikimate kinase: NsoK4_05595.
(6) Shikimate 3-phosphate => 5-O-(1-Carboxyvinyl)-3-phosphoshikimate. Phosphoenolpyruvate + Shikimate 3-phosphate <=> Orthophosphate + 5-O-(1-Carboxyvinyl)-3-phosphoshikimate (R03460, EC 2.5.1.19). Catalysed by 3-phosphoshikimate 1-carboxyvinyltransferase: aroA (NsoK4_05600).
(7) 5-O-(1-Carboxyvinyl)-3-phosphoshikimate => Chorismate. 5-O-(1-Carboxyvinyl)-3-phosphoshikimate <=> Chorismate + Orthophosphate (R01714, EC 4.2.3.5). Catalysed by chorismate synthase: aroC (NsoK4_05605).

[Tryptophan biosynthesis, chorismate => tryptophan (module M00023, partly present)]
(1) Chorismate => Anthranilate. Chorismate + Ammonia <=> Anthranilate + Pyruvate + H2O (R00985, EC 4.1.3.27). Catalysed by anthranilate synthase component I: NsoK4_04725; anthranilate synthase component II: NsoK4_04730. Alternatively: Chorismate + L-Glutamine <=> Anthranilate + Pyruvate + L-Glutamate (R00986, EC 4.1.3.27). Catalysed by anthranilate synthase component I: NsoK4_04725; anthranilate synthase component II: NsoK4_04730.
(2) Anthranilate => N-(5-Phospho-D-ribosyl)anthranilate. N-(5-Phospho-D-ribosyl)anthranilate + Diphosphate <=> Anthranilate + 5-Phospho-alpha-D-ribose 1-diphosphate (R01073, EC 2.4.2.18). Catalysed by anthranilate phosphoribosyltransferase: trpD (NsoK4_04735).
(3) N-(5-Phospho-D-ribosyl)anthranilate => 1-(2-Carboxyphenylamino)-1-deoxy-D-ribulose 5-phosphate. Reaction R03509. No gene is listed for this step.
(4) 1-(2-Carboxyphenylamino)-1-deoxy-D-ribulose 5-phosphate => Indoleglycerol phosphate. 1-(2-Carboxyphenylamino)-1-deoxy-D-ribulose 5-phosphate <=> Indoleglycerol phosphate + CO2 + H2O (R03508, EC 4.1.1.48). Catalysed by indole-3-glycerol phosphate synthase: NsoK4_04740.
(5) Indoleglycerol phosphate => L-Tryptophan. L-Serine + Indoleglycerol phosphate <=> L-Tryptophan + D-Glyceraldehyde 3-phosphate + H2O (R02722, EC 4.2.1.20). Catalysed by tryptophan synthase alpha chain: NsoK4_04750; tryptophan synthase beta chain: trpB (NsoK4_04745).

[Pentose phosphate pathway, non-oxidative phase, fructose-6P => ribose-5P (module M00007, partly present)]
(1) D-Fructose 6-phosphate + D-Glyceraldehyde 3-phosphate <=> D-Erythrose 4-phosphate + D-Xylulose 5-phosphate (R01067, EC 2.2.1.1). Catalysed by transketolase: NsoK4_07315, NsoK4_07320.
(2) D-Erythrose 4-phosphate + D-Fructose 6-phosphate <=> Sedoheptulose 7-phosphate + D-Glyceraldehyde 3-phosphate. Sedoheptulose 7-phosphate + D-Glyceraldehyde 3-phosphate <=> D-Erythrose 4-phosphate + D-Fructose 6-phosphate (R08575, EC 2.2.1.2). Catalysed by transaldolase: fsa (NsoK4_07310).
(3) Sedoheptulose 7-phosphate + D-Glyceraldehyde 3-phosphate <=> D-Ribose 5-phosphate + D-Xylulose 5-phosphate (R01641, EC 2.2.1.1). Catalysed by transketolase: NsoK4_07315, NsoK4_07320.
(4) D-Xylulose 5-phosphate <=> D-Ribulose 5-phosphate. Reaction R01529. No gene is listed for this step.
(5) D-Ribulose 5-phosphate <=> D-Ribose 5-phosphate. D-Ribose 5-phosphate <=> D-Ribulose 5-phosphate (R01056, EC 5.3.1.6). Catalysed by ribose 5-phosphate isomerase A: rpiA (NsoK4_07835).

[Ornithine biosynthesis, mediated by LysW, glutamate => ornithine (module M00763, partly present)]
(1) L-Glutamate => LysW-L-glutamate. Reaction R10929. No gene is listed for this step.
(2) LysW-L-glutamate => LysW-L-glutamyl 5-phosphate. LysW-L-glutamate + ATP <=> LysW-L-glutamyl 5-phosphate + ADP (R10930, EC 2.7.2.19). Catalysed by [amino group carrier protein]-L-2-aminoadipate/L-glutamate 6-kinase: NsoK4_01585.
(3) LysW-L-glutamyl 5-phosphate => LysW-L-glutamate 5-semialdehyde. LysW-L-glutamyl 5-phosphate + NADPH + H+ <=> LysW-L-glutamate 5-semialdehyde + NADP+ + Orthophosphate (R10931, EC 1.2.1.106). Catalysed by [amino group carrier protein]-6-phospho-L-2-aminoadipate/5-phospho-L-glutamate reductase: NsoK4_01590.
(4) LysW-L-glutamate 5-semialdehyde => LysW-L-ornithine. LysW-L-glutamate 5-semialdehyde + L-Glutamate <=> LysW-L-ornithine + 2-Oxoglutarate (R10932, EC 2.6.1.-). Catalysed by [amino-group carrier protein]-gamma-(L-lysyl/L-ornithyl)-L-glutamate aminotransferase: NsoK4_01580.
(5) LysW-L-ornithine => L-Ornithine. LysW-L-ornithine + H2O <=> L-Ornithine + alpha-Aminoadipate carrier protein LysW (R10933, EC 3.5.1.132). Catalysed by [amino group carrier protein]-lysine/ornithine hydrolase: NsoK4_01560.

[Isoleucine biosynthesis, pyruvate => 2-oxobutanoate (module M00535, partly present)]
(1) Pyruvate => (R)-2-Methylmalate. Reaction R07399. No gene is listed for this step.
(2) (R)-2-Methylmalate => 2-Methylmaleate. (R)-2-Methylmalate <=> 2-Methylmaleate + H2O (R03896, EC 4.2.1.35). Catalysed by 3-isopropylmalate/(R)-2-methylmalate dehydratase large subunit: leuC (NsoK4_06305), NsoK4_06315; 3-isopropylmalate/(R)-2-methylmalate dehydratase small subunit: leuD (NsoK4_06300), leuD (NsoK4_06310).
(3) 2-Methylmaleate => D-erythro-3-Methylmalate. 2-Methylmaleate + H2O <=> D-erythro-3-Methylmalate (R03898, EC 4.2.1.35). Catalysed by 3-isopropylmalate/(R)-2-methylmalate dehydratase large subunit: leuC, NsoK4_06315; 3-isopropylmalate/(R)-2-methylmalate dehydratase small subunit: leuD.
(4) D-erythro-3-Methylmalate => 2-Oxobutanoate. 2-Oxobutanoate + CO2 + NADH + H+ <=> D-erythro-3-Methylmalate + NAD+ (R00994, EC 1.1.1.85). Catalysed by 3-isopropylmalate dehydrogenase: NsoK4_02380.

[Serine biosynthesis, glycerate-3P => serine (module M00020, partly present)]
(1) 3-Phospho-D-glycerate <=> 3-Phosphonooxypyruvate. 3-Phospho-D-glycerate + NAD+ <=> 3-Phosphonooxypyruvate + NADH + H+ (R01513, EC 1.1.1.95). Catalysed by D-3-phosphoglycerate dehydrogenase / 2-oxoglutarate reductase: NsoK4_01690.
(2) 3-Phosphonooxypyruvate <=> O-Phospho-L-serine. Reaction R04173. No gene is listed for this step.
(3) O-Phospho-L-serine => L-Serine. O-Phospho-L-serine + H2O <=> L-Serine + Orthophosphate (R00582, EC 3.1.3.3). Catalysed by phosphoserine phosphatase: serB (NsoK4_05070).

[Further reactions]
- L-Homocysteine => L-Methionine. 5-Methyltetrahydrofolate + L-Homocysteine <=> Tetrahydrofolate + L-Methionine (R00946, EC 2.1.1.13). Catalysed by 5-methyltetrahydrofolate--homocysteine methyltransferase: NsoK4_01635, NsoK4_01640.
- L-Threonine => 2-Oxobutanoate. L-Threonine <=> 2-Oxobutanoate + Ammonia (R00996, EC 4.3.1.19). Catalysed by threonine dehydratase: NsoK4_04105.
- L-Methionine => S-Adenosyl-L-methionine. Orthophosphate + Diphosphate + S-Adenosyl-L-methionine <=> ATP + L-Methionine + H2O (R00177, EC 2.5.1.6). Catalysed by S-adenosylmethionine synthetase: NsoK4_08700.
- D-Fructose 1,6-bisphosphate <=> D-Glyceraldehyde 3-phosphate. D-Fructose 1,6-bisphosphate <=> Glycerone phosphate + D-Glyceraldehyde 3-phosphate (R01068, EC 4.1.2.13). Catalysed by fructose 1,6-bisphosphate aldolase/phosphatase: NsoK4_02665; fructose-bisphosphate aldolase / 2-amino-3,7-dideoxy-D-threo-hept-6-ulosonate synthase: NsoK4_05575.
- Prephenate => Phenylpyruvate. Prephenate <=> Phenylpyruvate + H2O + CO2 (R01373, EC 4.2.1.51). Catalysed by prephenate dehydratase: pheA (NsoK4_08365).
- Phenylpyruvate => L-Phenylalanine. L-Phenylalanine + 2-Oxoglutarate <=> Phenylpyruvate + L-Glutamate (R00694, EC 2.6.1.1, 2.6.1.9). Catalysed by aspartate aminotransferase: NsoK4_04285, NsoK4_05610; histidinol-phosphate aminotransferase: hisC.
- Prephenate => 3-(4-Hydroxyphenyl)pyruvate. Prephenate + NAD+ <=> 3-(4-Hydroxyphenyl)pyruvate + CO2 + NADH + H+ (R01728, EC 1.3.1.12). Catalysed by prephenate dehydrogenase: NsoK4_05615.
- 3-(4-Hydroxyphenyl)pyruvate => L-Tyrosine. L-Tyrosine + 2-Oxoglutarate <=> 3-(4-Hydroxyphenyl)pyruvate + L-Glutamate (R00734, EC 2.6.1.1, 2.6.1.9). Catalysed by aspartate aminotransferase: NsoK4_04285, NsoK4_05610; histidinol-phosphate aminotransferase: hisC.
- L-Arogenate => L-Phenylalanine. L-Arogenate <=> L-Phenylalanine + H2O + CO2 (R00691, EC 4.2.1.51). Catalysed by prephenate dehydratase: pheA.
- O-Acetyl-L-serine + Hydrogen sulfide => L-Cysteine. O-Acetyl-L-serine + Hydrogen sulfide <=> L-Cysteine + Acetate (R00897, EC 2.5.1.47). Catalysed by cysteine synthase: NsoK4_00710.
- D-Ribose 5-phosphate => 5-Phospho-alpha-D-ribose 1-diphosphate. ATP + D-Ribose 5-phosphate <=> AMP + 5-Phospho-alpha-D-ribose 1-diphosphate (R01049, EC 2.7.6.1). Catalysed by ribose-phosphate pyrophosphokinase: NsoK4_09430.
- L-Aspartate 4-semialdehyde => L-2,4-Diaminobutanoate. L-Glutamate + L-Aspartate 4-semialdehyde <=> 2-Oxoglutarate + L-2,4-Diaminobutanoate (R06977, EC 2.6.1.76). Catalysed by diaminobutyrate-2-oxoglutarate transaminase: ectB (NsoK4_06440).
- 3-Methyl-2-oxobutanoic acid => alpha-Isopropylmalate. alpha-Isopropylmalate + CoA <=> Acetyl-CoA + 3-Methyl-2-oxobutanoic acid + H2O (R01213, EC 2.3.3.13). Catalysed by 2-isopropylmalate synthase: NsoK4_02375.
- alpha-Isopropylmalate => (2R,3S)-3-Isopropylmalate. (2R,3S)-3-Isopropylmalate <=> alpha-Isopropylmalate (R10170, EC 4.2.1.33). Catalysed by 3-isopropylmalate/(R)-2-methylmalate dehydratase large subunit: leuC, NsoK4_06315; 3-isopropylmalate/(R)-2-methylmalate dehydratase small subunit: leuD.
- (2R,3S)-3-Isopropylmalate => 4-Methyl-2-oxopentanoate. (2R,3S)-3-Isopropylmalate + NAD+ <=> 4-Methyl-2-oxopentanoate + CO2 + NADH + H+ (R10052, EC 1.1.1.85). Catalysed by 3-isopropylmalate dehydrogenase: NsoK4_02380.
- L-Aspartate <=> Oxaloacetate. L-Aspartate + 2-Oxoglutarate <=> Oxaloacetate + L-Glutamate (R00355, EC 2.6.1.1). Catalysed by aspartate aminotransferase: NsoK4_04285, NsoK4_05610.
- L-Aspartate => L-Asparagine. ATP + L-Aspartate + L-Glutamine + H2O <=> AMP + Diphosphate + L-Asparagine + L-Glutamate (R00578, EC 6.3.5.4). Catalysed by asparagine synthase (glutamine-hydrolysing): NsoK4_01000, NsoK4_03145.
- L-Glutamate => L-Glutamine. ATP + L-Glutamate + Ammonia <=> ADP + Orthophosphate + L-Glutamine (R00253, EC 6.3.1.2). Catalysed by glutamine synthetase: glnA (NsoK4_09345), glnA (NsoK4_09445).
- Glycine <=> L-Serine. 5,10-Methylenetetrahydrofolate + Glycine + H2O <=> Tetrahydrofolate + L-Serine (R00945, EC 2.1.2.1). Catalysed by glycine hydroxymethyltransferase: NsoK4_09330.
- L-Serine => Pyruvate. L-Serine <=> Pyruvate + Ammonia (R00220, EC 4.3.1.19). Catalysed by threonine dehydratase: NsoK4_04105.
- 2-Oxoglutarate <=> L-Glutamate. L-Alanine + 2-Oxoglutarate <=> Pyruvate + L-Glutamate (R00258, EC 2.6.1.2). Catalysed by alanine-synthesizing transaminase: NsoK4_08055.
- O-Phospho-L-serine => L-Cysteine. O-Phospho-L-serine + Hydrogen sulfide <=> L-Cysteine + Orthophosphate (R07274, EC 2.5.1.47). Catalysed by cysteine synthase: NsoK4_00710.
- O-Acetyl-L-serine => S-Sulfo-L-cysteine. O-Acetyl-L-serine + Thiosulfate <=> S-Sulfo-L-cysteine + Acetate (R03132, EC 2.5.1.144). Catalysed by S-sulfo-L-cysteine synthase (O-acetyl-L-serine-dependent): NsoK4_05050.
- L-Histidinol => L-Histidine. L-Histidinol + 2 NAD+ + H2O <=> L-Histidine + 2 NADH + 2 H+ (R01158, EC 1.1.1.23). Catalysed by histidinol dehydrogenase: hisD.
- L-Leucine <=> 4-Methyl-2-oxopentanoate. L-Leucine + 2-Oxoglutarate <=> 4-Methyl-2-oxopentanoate + L-Glutamate (R01090, EC 2.6.1.42). Catalysed by branched-chain amino acid aminotransferase: NsoK4_07615, NsoK4_07970.

[Modules complete in this genome]
- Valine/isoleucine biosynthesis, pyruvate => valine / 2-oxobutanoate => isoleucine (M00019)
- Lysine biosynthesis, mediated by LysW, 2-aminoadipate => lysine (M00031)
- Ectoine biosynthesis, aspartate => ectoine (M00033)
- Citrate cycle, first carbon oxidation, oxaloacetate => 2-oxoglutarate (M00010)
- PRPP biosynthesis, ribose-5P => PRPP (M00005)
- Threonine biosynthesis, aspartate => homoserine => threonine (M00018)
- Isoleucine biosynthesis, threonine => 2-oxobutanoate => isoleucine (M00570)
- Leucine biosynthesis, 2-oxoisovalerate => 2-oxoisocaproate (M00432)
- Arginine biosynthesis, ornithine => arginine (M00844)
